One subsystem of filtered-Reactions.tbl (DriesClose/Validation-PaRMMoSaHN), a genome-scale metabolic model of an organism or community that the file does not name: 20 reactions and 6 genes.

1. Ethanol:NAD+ oxidoreductase, EC 1.1.1.1
   NAD + Ethanol <-> H+ + NADH + Acetaldehyde  (cytosol)
   Genes: KMAKEL_11665

2. Glycerol:NAD+ oxidoreductase, EC 1.1.1.1
   NAD + Glycerol <-> H+ + NADH + D-Glyceraldehyde  (cytosol)
   Genes: KMAKEL_11665

3. L-Leucine:2-oxoglutarate aminotransferase, EC 2.6.1.42
   2-Oxoglutarate + L-Leucine <-> L-Glutamate + 4MOP  (cytosol)
   Genes: KMAKEL_03075

4. L-Valine:2-oxoglutarate aminotransferase, EC 2.6.1.42
   2-Oxoglutarate + L-Valine <-> L-Glutamate + 3-Methyl-2-oxobutanoate  (cytosol)
   Genes: KMAKEL_03075

5. L-Isoleucine:2-oxoglutarate aminotransferase, EC 2.6.1.42
   2-Oxoglutarate + L-Isoleucine <-> L-Glutamate + 3MOP  (cytosol)
   Genes: KMAKEL_03075

6. Retinol:NAD+ oxidoreductase, EC 1.1.1.1
   NAD + Retinol <-> H+ + NADH + Retinal  (cytosol)
   Genes: KMAKEL_11665

7. Propane-1,3-diol:NAD+ 1-oxidoreductase, EC 1.1.1.1
   H+ + NADH + Propanal <-> NAD + Optal  (cytosol)
   Genes: KMAKEL_07150 or KMAKEL_11665 or KMAKEL_13690 or KMAKEL_18435 or KMAKEL_18440

8. Phenylethylalcohol:NAD+ oxidoreductase, EC 1.1.1.1
   NAD + 2-phenylethanol <-> H+ + NADH + alpha-Tolualdehyde  (cytosol)
   Genes: KMAKEL_11665

9. 4-Hydroxyphenylethanol:NAD+ oxidoreductase, EC 1.1.1.1
   NAD + Tyrosol <-> H+ + NADH + 4-Hydroxyphenylacetaldehyde  (cytosol)
   Genes: KMAKEL_11665

10. rxn03282, EC 1.1.1.1
   NAD + 5beta-Cholestane-3alpha,7alpha,26-triol <-> H+ + NADH + 3alpha,7alpha-Dihydroxy-5beta-cholestan-26-al  (cytosol)
   Genes: KMAKEL_11665

11. 3,4-Dihydroxyphenylethyleneglycol:NAD+ oxidoreductase, EC 1.1.1.1
   NAD + 3,4-Dihydroxyphenylethyleneglycol <-> H+ + NADH + 3,4-Dihydroxymandelaldehyde  (cytosol)
   Genes: KMAKEL_11665

12. 3-Methylbutanol:NAD(P) oxidoreductase, EC 1.1.1.1
   NAD + Isoamyl alcohol <-> H+ + NADH + 3-Methylbutanal  (cytosol)
   Genes: KMAKEL_11665

13. 1-hydroxymethylnaphthalene:NAD+ oxidoreductase, EC 1.1.1.1
   NAD + 1-Naphthalenemethanol <-> H+ + NADH + 1-Naphthaldehyde  (cytosol)
   Genes: KMAKEL_11665

14. (2-naphthyl)methanol:NAD+ oxidoreductase, EC 1.1.1.1
   NAD + (2-Naphthyl)methanol <-> H+ + NADH + 2-Naphthaldehyde  (cytosol)
   Genes: KMAKEL_11665

15. Trichloroethanol:NAD+ oxidoreductase, EC 1.1.1.1
   H+ + NADH + Chloral hydrate -> H2O + NAD + Trichloroethanol  (cytosol)
   Genes: KMAKEL_11665

16. alcophosphamide:NAD+ oxidoreductase, EC 1.1.1.1
   H+ + NADH + Aldophosphamide <-> NAD + Alcophosphamide  (cytosol)
   Genes: KMAKEL_11665

17. 2-phenyl-1,3-propanediol monocarbamate:NAD+ oxidoreductase, EC 1.1.1.1
   NAD + 2-Phenyl-1,3-propanediol monocarbamate <-> H+ + NADH + 3-Carbamoyl-2-phenylpropionaldehyde  (cytosol)
   Genes: KMAKEL_11665

18. 4-hydroxy-5-phenyltetrahydro-1,3-oxazin-2-one:NAD+ oxidoreductase, EC 1.1.1.1
   NAD + 4-Hydroxy-5-phenyltetrahydro-1,3-oxazin-2-one <-> H+ + NADH + 5-Phenyl-1,3-oxazinane-2,4-dione  (cytosol)
   Genes: KMAKEL_11665

19. trans-3-Chloro-2-propene-1-ol:NAD+ oxidoreductase, EC 1.1.1.1
   NAD + trans-3-Chloro-2-propene-1-ol <-> H+ + NADH + 3-Chloroallyl aldehyde  (cytosol)
   Genes: KMAKEL_11665

20. cis-3-Chloro-2-propene-1-ol:NAD+ oxidoreductase, EC 1.1.1.1
   NAD + cis-3-Chloro-2-propene-1-ol <-> H+ + NADH + cis-3-Chloroallyl aldehyde  (cytosol)
   Genes: KMAKEL_11665

Genes: KMAKEL_11665, KMAKEL_03075, KMAKEL_07150, KMAKEL_13690, KMAKEL_18435, KMAKEL_18440

Subsystem: L-isoleucine degradation II